AGORA2 Ruminiclostridium sp KB18, a genome-scale metabolic model of Ruminiclostridium sp KB18: subsystems with one or two reactions

Butanoate metabolism
1. acyl-CoA dehydrogenase (butanoyl-CoA) (ACOAD1), EC 1.3.8.1
   crotonoyl-CoA(4-) + H+ + NADH ⇌ Butanoyl-CoA + NAD+  (cytosol)
   Genes: A4V00_RS07315

Fatty acid oxidation
1. Acetyl Coenzyme A Acp Transacylase (ACOATA), EC 2.3.1.38
   acyl carrier protein + Acetyl-CoA ⇌ Acetyl-ACP + CoA  (cytosol)
   Genes: A4V00_RS08910 and A4V00_RS08930
2. Malonyl Coenzyme A-Acp Transacylase (MCOATA), EC 2.3.1.85
   acyl carrier protein + Malonyl-CoA ⇌ CoA + Malonyl-[acyl-carrier protein]  (cytosol)
   Genes: A4V00_RS08920

Glutathione metabolism
1. Alanyl Aminopeptidase (Cys-Gly) (AMPTASECG), EC 3.4.11.1, 3.4.11.2, 3.4.11.23, 3.4.13.-, 3.4.13.18
   L-cysteinylglycine + H2O → L-cysteine + Glycine  (cytosol)
   Genes: A4V00_RS10270 or A4V00_RS05225
2. Gamma-glutamyltransferase (GGTA), EC 2.3.2.2
   L-cysteinylglycine + L-glutamate → Reduced glutathione + H2O  (cytosol)

Biotin metabolism
1. biotin-carboxyl-carrier-protein:carbon-dioxide ligase (ADP-forming) (BTNCLi)
   Holocarboxylase (biotin covalent bound to Lys residue of apoC) + ATP + Bicarbonate → ADP + Carboxybiotin-carboxyl-carrier protein + H+ + phosphate  (cytosol)
   Genes: A4V00_RS01080 and A4V00_RS08935 and unknown gene and A4V00_RS08945

Benzoate degradation
1. 4-carboxymuconolactone decarboxylase (CMLDC), EC 4.1.1.44
   2-Carboxy-2,5-dihydro-5-oxofuran-2-acetate + H+ → 5-Oxo-4,5-dihydrofuran-2-acetate + CO2  (cytosol)
   Genes: A4V00_RS18180 or A4V00_RS18245 or A4V00_RS18250 or A4V00_RS18185
2. 3-oxoadipate enol-lactone hydrolase (OXOAEL), EC 3.1.1.24
   5-Oxo-4,5-dihydrofuran-2-acetate + H2O → 3-Oxoadipate + H+  (cytosol)
   Genes: A4V00_RS17035

Heme synthesis
1. Coproporphyrinogen Oxidase (O2 Required) (CPPPGO), EC 1.3.3.3
   Coproporphyrinogen III + 2 H+ + O2 → 2 CO2 + 2 H2O + Protoporphyrinogen IX  (cytosol)
   Genes: A4V00_RS08325

Nucleotide sugar metabolism
1. Glucose-1-Phosphate Thymidylyltransferase (G1PTT), EC 2.7.7.24
   dTTP + D-Glucose 1-phosphate + H+ → dTDP-glucose(2-) + Diphosphate  (cytosol)
   Genes: A4V00_RS01760
2. DTDPglucose 4, 6-Dehydratase (TDPGDH), EC 4.2.1.46
   dTDP-glucose(2-) → dTDP-4-dehydro-6-deoxy-alpha-D-glucose(2-) + H2O  (cytosol)
   Genes: A4V00_RS11060 or A4V00_RS01745 or A4V00_RS01770

Lipopolysaccharide biosynthesis
1. Glucosyltransferase IV, reversible (GLCTR4r), EC 2.4.1.-
   phosphate + Sucrose ⇌ D-Fructose + D-Glucose 1-phosphate  (cytosol)
   Genes: A4V00_RS12560
2. D-glycero-D-manno-heptose 1,7-bisphosphate phosphatase (GMHEPPA), EC 3.1.3.82, 3.1.3.83
   D-Glycero-D-manno-heptose 1,7-bisphosphate + H2O → D-Glycero-D-manno-heptose 1-phosphate + phosphate  (cytosol)
   Genes: A4V00_RS01685

tRNA Charging
1. Glutamyl-tRNA synthetase (GLUTRS), EC 6.1.1.17
   ATP + L-glutamate + tRNA (Glu) → AMP + L-Glutamyl-tRNA(Glu) + Diphosphate  (cytosol)
   Genes: A4V00_RS00465

Tetrahydrobiopterin metabolism
1. GTP Cyclohydrolase I (GTPCI), EC 3.5.4.16
   GTP + H2O → 7,8-dihydroneopterin 3-triphosphate(4-) + Formate + H+  (cytosol)
   Genes: A4V00_RS10325

Inositol phosphate metabolism
1. inositol 2 dehydrogenase (INS2D), EC 1.1.1.18
   myo-inositol + NAD+ → 2-Inosose + H+ + NADH  (cytosol)
   Genes: A4V00_RS04255 or A4V00_RS10855 or A4V00_RS06970 or A4V00_RS17990 or A4V00_RS04240 or A4V00_RS14950 or A4V00_RS07055 or A4V00_RS16480

Squalene and cholesterol synthesis
1. Isopentenyl-Diphosphate D-Isomerase (IPDDI), EC 5.3.3.2
   Isopentenyl diphosphate ⇌ Dimethylallyl diphosphate  (cytosol)

Oxidative phosphorylation
1. Inorganic Diphosphatase (PPA), EC 3.6.1.1
   H2O + Diphosphate → H+ + 2 phosphate  (cytosol)
   Genes: A4V00_RS12250 or A4V00_RS10755

ROS detoxification
1. hydrogen peroxide reductase (thioredoxin) (THIORDXi), EC 1.11.1.7
   Hydrogen peroxide + Reduced thioredoxin → 2 H2O + Oxidized thioredoxin  (cytosol)
   Genes: A4V00_RS08680

Sulfur metabolism
1. Thioredoxin reductase (EC 1.8.1.9) (TRDRr)
   H+ + NADPH + Oxidized thioredoxin ⇌ NADP+ + Reduced thioredoxin  (cytosol)
   Genes: A4V00_RS19065 or A4V00_RS08675